GCF_019130895.1 (pascalaldo/bigg_models_data): NAD Metabolism
Organism: an organism or community that the file does not name
5 reactions and 6 genes.
The model file names no subsystems; reactions are grouped by the subsystem or pathway that their identifiers have in BiGG, VMH, KEGG or MetaCyc, so a group may be only a fragment of its pathway.

- Deamino-NAD+ + H2O => AMP + 2 H+ + Nicotinate D-ribonucleotide in the cytosol. Deamino-NAD+ nucleotidohydrolase (EC 3.6.1.22, 3.6.1.9), encoded by CLOINNGCF_019130895_17110. KEGG R03004; MetaNetX MNXR97624.
- ATP + Deamino-NAD+ + L-Glutamine + H2O => AMP + L-Glutamate + H+ + NAD+ + Diphosphate in the cytosol. Nicotinate-mononucleotide adenylyltransferase (EC 6.3.5.1), encoded by CLOINNGCF_019130895_08940 or CLOINNGCF_019130895_21585. Rhea 24384, 24385; KEGG R00257; MetaNetX MNXR97678.
- Phosphate + N Ribosylnicotinamide <=> H+ + Nicotinamide + Alpha-D-Ribose 1-phosphate in the cytosol. Purine nucleoside phosphorylase (EC 2.4.2.1), encoded by CLOINNGCF_019130895_04550 or CLOINNGCF_019130895_12420 or CLOINNGCF_019130895_22625. KEGG R02294; MetaNetX MNXR103048.
- H+ + Nicotinamide + 5-Phospho-alpha-D-ribose 1-diphosphate => NMN + Diphosphate in the cytosol. NMN synthetase (EC 2.4.2.12), no gene assigned. Rhea 16149, 16150; KEGG R01271; MetaNetX MNXR101911.
- H+ + Nicotinate + Alpha-D-Ribose 1-phosphate => Nicotinate D-ribonucleoside + Phosphate in the cytosol. Nucleotide phosphatase (EC 2.4.2.1), encoded by CLOINNGCF_019130895_22625. KEGG R02295; MetaNetX MNXR102011.